Other types of O-glycan biosynthesis - Mycobacterium tuberculosis variant bovis BCG ATCC 35743
KEGG pathway mbx00514
Organism: Mycobacterium tuberculosis variant bovis BCG ATCC 35743 (Prokaryotes > Bacteria > Actinomycetota > Mycobacterium)
The steps and any description are KEGG's general ones. This genome's genes are matched to them by orthology.
Only part of this genome's gene assignments is listed here.
Class: Metabolism > Glycan biosynthesis and metabolism

[Reactions]
Dolichyl phosphate D-mannose + [Protein]-L-serine <=> Dolichyl phosphate + G13027 (R07620, EC 2.4.1.109). Catalysed by dolichyl-phosphate-mannose-protein mannosyltransferase: BCGT_0818.
